Reactions with no subsystem in Butyricimonas virosa (metagenomic species pangenome msp_0128) (part 1 of 3)
Subsystem of Gut microbiome atlas model msp_0128, a genome-scale metabolic model of Butyricimonas virosa (metagenomic species pangenome msp_0128). It holds 504 reactions.

1. CoA:NAD+ oxidoreductase (rxn00067), EC 1.8.1.14
   NADH + H+ + CoA-disulfide -> NAD + 2 CoA  (cytosol)

2. Triphosphate phosphohydrolase (rxn00106), EC 3.6.1.25, 3.6.1.1
   Phosphate + PPi -> H2O + Triphosphate  (cytosol)

3. ATP:polyphosphate phosphotransferase (rxn00104), EC 2.7.4.1
   ADP + H+ + Triphosphate -> ATP + PPi  (cytosol)

4. adenylate kinase (Inorganic triphosphate) (rxn10052), EC 2.7.4.3
   AMP + H+ + Triphosphate <-> ADP + PPi  (cytosol)

5. Adenosine 3',5'-bisphosphate 3'(2')-phosphohydrolase (rxn00137), EC 3.1.3.7
   H2O + Adenosine 3-5-bisphosphate -> Phosphate + AMP + H+  (cytosol)

6. S-Adenosyl-L-homocysteine aminohydrolase (rxn00142), EC 3.5.4.28
   NH3 + S-Inosyl-L-homocysteine -> H2O + S-Adenosyl-homocysteine + H+  (cytosol)

7. S-adenosyl-L-methionine:cobalt-factor-II C20-methyltransferase (rxn04046), EC 2.1.1.151
   S-Adenosyl-L-methionine + Cobalt-precorrin 2 <-> S-Adenosyl-homocysteine + H+ + Cobalt-precorrin 3  (cytosol)

8. uroporphyrinogen methyltransferase (rxn09557), EC 2.1.1.107
   2 S-Adenosyl-L-methionine + UroporphyrinogenIII <-> 2 S-Adenosyl-homocysteine + 4 H+ + Sirohydrochlorin  (cytosol)

9. sirohydrochlorin ferrochelatase (rxn12221)
   Fe2+ + Sirohydrochlorin <-> 2 H+ + Siroheme  (cytosol)

10. Biomass_Bacteria
   54.613 H2O + 59.98 ATP + 0.001787 NAD + 4.5e-05 NADH + 0.000335 NADPH + 0.000112 NADP + 0.000168 CoA + 0.01128 NH3 + 0.000223 FAD + 0.000223 Pyridoxal phosphate + 0.000223 S-Adenosyl-L-methionine + 0.000279 Acetyl-CoA + 0.2557 L-Glutamate + 0.000223 Heme + 0.003008 Mn2+ + 0.5953 Glycine + 0.003008 Zn2+ + 0.4991 L-Alanine + 0.2091 GTP + 0.3334 L-Lysine + 0.2342 L-Aspartate + 0.000223 GSH + 0.00376 Sulfate + 0.2874 L-Arginine + 0.1298 CTP + 0.2557 L-Glutamine + 0.2097 L-Serine + 0.000223 TPP + 0.003008 Cu2+ + 0.1493 L-Methionine + 0.1401 UTP + 0.004512 Ca2+ + 0.05523 L-Tryptophan + 0.18 L-Phenylalanine + 0.134 L-Tyrosine + 3.1e-05 Malonyl-CoA + 9.8e-05 Succinyl-CoA + 0.08899 L-Cysteine + 0.000223 Tetrahydrofolate + 0.004512 Cl- + 0.4378 L-Leucine + 0.02481 dATP + 0.03327 Putrescine + 0.0921 L-Histidine + 0.000223 5-10-Methylenetetrahydrofolate + 0.2148 L-Proline + 0.2342 L-Asparagine + 0.003008 Co2+ + 0.4119 L-Valine + 0.2465 L-Threonine + 0.000223 10-Formyltetrahydrofolate + 0.000223 Chorismate + 0.000223 Riboflavin + 0.02561 dGTP + 0.007519 Mg + 0.006744 Spermidine + 0.2823 L-Isoleucine + 0.000223 5-Methyltetrahydrofolate + 0.02561 dCTP + 0.02481 TTP + 0.000223 Siroheme + 5.5e-05 Bactoprenyl diphosphate + 0.006767 Fe2+ + 0.006767 fe3 + 0.001345 two linked disacharide tripeptide murein units (uncrosslinked, middle of chain) + 0.000605 two disacharide linked murein units, tripeptide crosslinked tetrapeptide (A2pm->D-ala) (middle of chain) + 0.005381 two linked disacharide tetrapeptide murein units (uncrosslinked, middle of chain) + 0.005448 two disacharide linked murein units, tetrapeptide corsslinked tetrapeptide (A2pm->D-ala) (middle of chain) + 0.000673 three disacharide linked murein units (tetrapeptide crosslinked tetrapeptide (A2pm->D-ala) & tetrapeptide corsslinked tetrapeptide (A2pm->D-ala)) (middle of chain) -> 59.81 ADP + 58.8062 Phosphate + 0.7498 PPi + 59.81 H+ + Biomass  (cytosol)

11. Acetamide amidohydrolase (rxn00231), EC 3.5.1.4
   H2O + Acetamide -> NH3 + Acetate  (cytosol)

12. (E)-Glutaconate CoA-transferase (rxn02740), EC 2.8.3.12
   Acetyl-CoA + Glutaconic acid <-> Acetate + Glutaconyl-1-CoA  (cytosol)

13. Acyl-CoA:acetate CoA-transferase (rxn05833), EC 2.8.3.8
   Acetate + Acyl-CoA <-> Acetyl-CoA + Alkanate  (cytosol)

14. Acetyl-CoA:maltose O-acetyltransferase (rxn01133), EC 2.3.1.79
   Acetyl-CoA + Maltose -> CoA + Acetyl-maltose  (cytosol)

15. dTDP-4-acetamido-4,6-dideoxy-D-glucose:2-oxoglutarate (rxn01998), EC 2.6.1.33
   CoA + 2-Oxoglutarate + H+ + dTDP-4-acetamido-4,6-dideoxy-D-glucose <-> Acetyl-CoA + L-Glutamate + dTDP-4-oxo-6-deoxy-D-glucose  (cytosol)

16. Acetyl-CoA:chloramphenicol O3-acetyltransferase (rxn02199), EC 2.3.1.28
   Acetyl-CoA + Chloramphenicol -> CoA + Chloramphenicol 3-acetate  (cytosol)

17. Acyl-CoA:beta-D-galactoside 6-acetyltransferase (rxn06190), EC 2.3.1.18
   Acetyl-CoA + beta-D-Galactoside -> CoA + 6-Acetyl-beta-D-galactoside  (cytosol)

18. Acetyl-CoA:heparan-alpha-D-glucosaminide N-acetyltransferase (rxn06699), EC 2.3.1.78
   Acetyl-CoA + Heparan sulfate alpha-D-glucosaminide <-> CoA + Heparan sulfate N-acetyl-alpha-D-glucosaminide  (cytosol)

19. D-glucose O-acetyltransferase (rxn08607), EC 2.3.1.79
   Acetyl-CoA + D-Glucose -> CoA + 6-Acetyl-D-glucose  (cytosol)

20. Acetyl-CoA:hexanoate-CoA transferase (rxn08733), EC 2.8.3.8
   Acetyl-CoA + Hexanoate <-> Acetate + Hexanoyl-CoA  (cytosol)

21. Spermidine acetyltransferase (N8) (rxn09265), EC 2.3.1.57
   Acetyl-CoA + Spermidine -> CoA + H+ + N8-Acetylspermidine  (cytosol)

22. Spermidine acetyltransferase (spermine) (rxn09949), EC 2.3.1.57
   2 Acetyl-CoA + Spermine -> 2 CoA + 2 H+ + N1,N12-Diacetylspermine  (cytosol)

23. acetyl-CoA:phosphinothricin N-acetyltransferase (rxn14279), EC 2.3.1.183
   Acetyl-CoA + Phosphinothricin <-> CoA + N-Acetylphinothricin  (cytosol)

24. 4-Hydroxy-L-glutamate:2-oxoglutarate aminotransferase (rxn02339), EC 2.6.1.23, 2.6.1.1
   2-Oxoglutarate + 4-Hydroxy-L-glutamate <-> L-Glutamate + 4-Hydroxy-2-oxoglutarate  (cytosol)

25. rxn04286
   dTDP-4-oxo-6-deoxy-D-glucose <-> dTDP-3-oxo-6-deoxy-D-glucose  (cytosol)

26. Acetyl-CoA:glycine C-acetyltransferase (rxn00273), EC 2.3.1.29
   CoA + 2-Amino-acetoacetate -> Acetyl-CoA + Glycine  (cytosol)

27. Glycodeoxycholate amidohydrolase (rxn03094), EC 3.5.1.24
   H2O + Glycodeoxycholate <-> Glycine + Deoxycholate  (cytosol)

28. aminopeptidase (pro-gly) (rxn08133), EC 3.4.11.2
   H2O + L-Prolinylglycine <-> Glycine + L-Proline  (cytosol)

29. glycine-cleavage complex (lipoamide), mitochondrial (rxn09499), EC 1.4.4.2
   Glycine + H+ + Lipoamide <-> CO2 + S-aminomethyldihydrolipoamide  (cytosol)

30. glycine-cleavage system (lipoamide) irreversible, mitochondrial (rxn09498), EC 2.1.2.10
   Tetrahydrofolate + S-aminomethyldihydrolipoamide <-> NH3 + 5-10-Methylenetetrahydrofolate + Dihydrolipoamide  (cytosol)

31. 5-Methyltetrahyfrofolate:(acceptor) oxidoreductase (rxn00909), EC 1.5.1.20, 1.7.99.5
   5-10-Methylenetetrahydrofolate + FADH2 <-> FAD + 5-Methyltetrahydrofolate  (cytosol)

32. TMDSf (rxn11007), EC 2.1.1.45
   5-10-Methylenetetrahydrofolate + dUMP + FMNH2 <-> FMN + Tetrahydrofolate + dTMP  (cytosol)

33. PDH2 (rxn10951), EC 1.2.7.1
   CoA + Pyruvate + FMN + H+ -> CO2 + Acetyl-CoA + FMNH2  (cytosol)

34. 5,6,7,8-Tetrahydrofolate:NAD+ oxidoreductase (rxn00685), EC 1.5.1.3
   NAD + Tetrahydrofolate -> NADH + 3 H+ + Folate  (cytosol)

35. 5,6,7,8-Tetrahydrofolate:NADP+ oxidoreductase (rxn00687), EC 1.5.1.3
   NADP + Tetrahydrofolate -> NADPH + 3 H+ + Folate  (cytosol)

36. Dihydrolipoamide:NAD+ oxidoreductase (rxn01241), EC 1.8.1.4
   NAD + Dihydrolipoamide <-> NADH + H+ + Lipoamide  (cytosol)

37. thiazole phosphate synthesis (xylulose 5-phosphate), yeast-specific (rxn09631)
   Glycine + H+ + L-Cysteine + D-Xylulose5-phosphate + O-Acetyl-L-homoserine -> 3 H2O + CO2 + NH3 + Pyruvate + Acetate + GABA + 4-Methyl-5--2-phosphoethyl-thiazole  (cytosol)

38. Cystathionine L-homocysteine-lyase (deaminating) (rxn00950), EC 4.4.1.8
   H2O + Cystathionine <-> NH3 + Pyruvate + Homocysteine  (cytosol)

39. 2-Acetolactate pyruvate-lyase (carboxylating) (rxn02185), EC 2.2.1.6
   TPP + ALCTT <-> Pyruvate + 2-Hydroxyethyl-ThPP  (cytosol)

40. (2S)-2-{[1-(R)-carboxyethyl]amino}pentanoate dehydrogenase (NAD+, (rxn02650), EC 1.5.1.28
   NADH + Pyruvate + H+ + L-Norvaline -> H2O + NAD + (2S)-2-{[1-(R)-Carboxyethyl]amino}pentanoate  (cytosol)

41. rxn05938, EC 1.2.7.1
   CoA + Pyruvate + Oxidizedferredoxin -> CO2 + Acetyl-CoA + H+ + Reducedferredoxin  (cytosol)

42. 2-oxoglutarate synthase (rev) (rxn05939), EC 1.2.7.3
   CO2 + H+ + Succinyl-CoA + Reducedferredoxin <-> CoA + 2-Oxoglutarate + Oxidizedferredoxin  (cytosol)

43. rxn11732, EC 1.1.1.95
   NADH + 2-Oxoglutarate + H+ -> NAD + 2-Hydroxyglutarate  (cytosol)

44. Reduced ferredoxin:H+ oxidoreductase (rxn05759), EC 1.12.7.2
   2 Oxidizedferredoxin + H2 -> 2 H+ + 2 Reducedferredoxin  (cytosol)

45. 2-oxobutanoate:ferredoxin 2-oxidoreductase (CoA-propionylating) (rxn05940), EC 1.2.7.1, 1.2.7.2
   CoA + 2-Oxobutyrate + Oxidizedferredoxin <-> CO2 + H+ + Propionyl-CoA + Reducedferredoxin  (cytosol)

46. 3-(indol-3-yl)pyruvate:ferredoxin oxidoreductase (rxn07193), EC 1.2.7.8
   CO2 + H+ + S-2-(Indol-3-yl)acetyl-CoA + Reducedferredoxin -> CoA + Indolepyruvate + Oxidizedferredoxin  (cytosol)

47. rxn90004, EC 2.7.1.40
   Pyruvate + dCTP <-> Phosphoenolpyruvate + dCDP  (cytosol)

48. CTP:pyruvate O2-phosphotransferase (rxn00411), EC 2.7.1.40
   Phosphoenolpyruvate + CDP -> Pyruvate + CTP  (cytosol)

49. rxn90005, EC 2.7.1.40
   Pyruvate + TTP <-> Phosphoenolpyruvate + dTDP  (cytosol)

50. UTP:pyruvate O2-phosphotransferase (rxn00460), EC 2.7.1.40
   UDP + Phosphoenolpyruvate -> Pyruvate + UTP  (cytosol)

51. UDP-N-acetylglucosamine diphosphorylase (rxn09486), EC 2.7.7.23
   UTP + N-Acetyl-D-glucosamine1-phosphate <-> PPi + UDP-N-acetyl-D-galactosamine  (cytosol)

52. UDP-N-acetyl-D-galactosamine pyrophosphohydrolase (periplasm) (rxn09340), EC 3.6.1.45
   H2O + UDP-N-acetyl-D-galactosamine -> UMP + N-Acetyl-D-galactosamine 1-phosphate  (cytosol)

53. UDPMurAc(oyl-L-Ala-D-gamma-Glu-L-Lys-D-Ala-D-Ala):undecaprenyl- (rxn03902), EC 2.7.8.13
   Undecaprenylphosphate + UDP-N-acetylmuramoyl-L-alanyl-D-glutamyl-L-lysyl-D-alanyl-D-alanine <-> UMP + N-acetylmuramoyl-L-alanyl-D-glutamyl-L-lysyl-D-alanyl-D-alanine-diphosphoundecaprenol  (cytosol)

54. UDP-N-acetylglucosamine-N-acetylmuramyl-(pentapeptide)pyrophosphoryl-undecaprenol N-acetylglucosamine transferase (rxn03405), EC 2.4.1.227
   UDP-N-acetylglucosamine + N-acetylmuramoyl-L-alanyl-D-glutamyl-L-lysyl-D-alanyl-D-alanine-diphosphoundecaprenol <-> UDP + Undecaprenyl-diphospho-N-acetylmuramoyl-(N-acetylglucosamine)-L-alanyl-D-glutamyl-L-lysyl-D-alanyl-D-alanine  (cytosol)

55. Undecaprenyl-diphospho-N-acetylmuramoyl-(N-acetylglucosamine)- (rxn03406), EC 6.3.1.2
   ATP + NH3 + Undecaprenyl-diphospho-N-acetylmuramoyl-(N-acetylglucosamine)-L-alanyl-D-glutamyl-L-lysyl-D-alanyl-D-alanine -> ADP + Phosphate + H+ + Undecaprenyl-diphospho-N-acetylmuramoyl-(N-acetylglucosamine)-L-alanyl-D-glutaminyl-L-lysyl-D-alanyl-D-alanine  (cytosol)

56. L-Alanyl-tRNA:UDP-N-acetylmuramoyl-L-alanyl-D-glutamyl-L-lysyl-D- (rxn06836), EC 2.3.2.10
   Undecaprenyl-diphospho-N-acetylmuramoyl-(N-acetylglucosamine)-L-alanyl-D-glutaminyl-L-lysyl-D-alanyl-D-alanine + 5 Glycyl-tRNA(Gly) -> 5 H+ + Undecaprenyl-diphospho-N-acetylmuramoyl-(N-acetylglucosamine)-L- alanyl-D-glutaminyl-L-lysyl-(glycyl)5-D-alanyl-D-alanine + 5 tRNA(Gly)  (cytosol)

57. L-Alanyl-tRNA:UDP-N-acetylmuramoyl-L-alanyl-D-glutamyl-L-lysyl-D- (rxn06837), EC 2.3.2.10
   4 H+ + Undecaprenyl-diphospho-N-acetylmuramoyl-(N-acetylglucosamine)-L- alanyl-D-isoglutaminyl-L-lysyl-(glycyl)5-D-alanyl-D-alanine + 5 tRNA(Gly) -> Undecaprenyl-diphospho-N-acetylmuramoyl-(N-acetylglucosamine)-L-alanyl-D-isoglutaminyl-L-lysyl-D-alanyl-D-alanine + 5 Glycyl-tRNA(Gly)  (cytosol)

58. L-Alanyl-tRNA:UDP-N-acetylmuramoyl-L-alanyl-D-glutamyl-L-lysyl-D- (rxn06838), EC 2.3.2.10
   Undecaprenyl-diphospho-N-acetylmuramoyl-(N-acetylglucosamine)-L-alanyl-D-glutaminyl-meso-2,6-diaminopimeloyl-D-alanyl-D-alanine + 5 Glycyl-tRNA(Gly) -> 5 H+ + Undecaprenyl-diphospho-N-acetylmuramoyl-(N-acetylglucosamine)-L- alanyl-D-glutaminyl-meso-2,6-diaminopimeloyl-(glycyl)5-D-alanyl-D- alanine + 5 tRNA(Gly)  (cytosol)

59. mevalonate kinase (utp) (rxn09614), EC 2.7.1.36
   UTP + Mevalonic acid -> UDP + 5-phosphomevalonate  (cytosol)

60. ITP:pyruvate O2-phosphotransferase (rxn00517), EC 2.7.1.40
   Phosphoenolpyruvate + IDP -> Pyruvate + ITP  (cytosol)

61. adentylate kinase (ITP) (rxn08067), EC 2.7.4.3
   AMP + ITP <-> ADP + IDP  (cytosol)

62. N-Acylneuraminate 9-phosphate pyruvate-lyase (rxn06239), EC 2.5.1.57
   H2O + Phosphoenolpyruvate + N-Acyl-D-mannosamine 6-phosphate -> Phosphate + H+ + N-Acylneuraminate 9-phosphate  (cytosol)

63. CTP:N-acylneuraminate cytidylyltransferase (rxn01892), EC 2.7.7.43
   CTP + N-Acylneuraminate -> PPi + CMP-N-acylneuraminate  (cytosol)

64. CDP-diacylglycerol synthetase (n-C12:0) (rxn08306), EC 2.7.7.41
   CTP + 1,2-didodecanoyl-sn-glycerol 3-phosphate <-> PPi + CDP-1,2-didodecanoylglycerol  (cytosol)

65. Phosphatidylserine syntase (n-C12:0) (rxn09205), EC 2.7.8.8
   L-Serine + CDP-1,2-didodecanoylglycerol -> CMP + H+ + phosphatidylserine didodecanoyl  (cytosol)

66. Phosphatidylserine decarboxylase (n-C12:0) (rxn09197), EC 4.1.1.65
   2 H+ + phosphatidylserine didodecanoyl <-> CO2 + phosphatidylethanolamine didodecanoyl  (cytosol)

67. Phospholipase A1 (phosphatidylethanolamine, n-C12:0) (periplasm) (rxn09130), EC 3.1.1.32
   H2O + phosphatidylethanolamine didodecanoyl -> H+ + ddca + 2-Acyl-sn-glycero-3-phosphoethanolamine dodecanoyl  (cytosol)

68. 2-acyl-glycerophospho-ethanolamine acyltransferase (n-C12:0) (rxn07946), EC 2.3.1.40
   ATP + H+ + ddca + 2-Acyl-sn-glycero-3-phosphoethanolamine dodecanoyl -> PPi + AMP + phosphatidylethanolamine didodecanoyl  (cytosol)

69. Phospholipase A2 (phosphatidylethanolamine, n-C12:0) (periplasm) (rxn09151), EC 3.1.1.4
   H2O + phosphatidylethanolamine didodecanoyl -> H+ + ddca + 1-Acyl-sn-glycero-3-phosphoethanolamine dodecanoyl  (cytosol)

70. 2-acyl-glycerophospho-glycerol acyltransferase (n-C12:0) (rxn07960), EC 2.3.1.40
   ATP + H+ + ddca + 2-Acyl-sn-glycero-3-phosphoglycerol dodecanoyl -> PPi + AMP + Phosphatidylglycerol didodecanoyl  (cytosol)

71. Phospholipase A1 (phosphatidylglycerol, n-C12:0) (periplasm) (rxn09137), EC 3.1.1.32
   H2O + Phosphatidylglycerol didodecanoyl -> H+ + ddca + 2-Acyl-sn-glycero-3-phosphoglycerol dodecanoyl  (cytosol)

72. acyl-[acyl-carrier-protein] synthetase  (n-C12:0) (rxn08020), EC 6.2.1.20
   ATP + H+ + ddca + ACP <-> PPi + AMP + Dodecanoyl-ACP  (cytosol)

73. 1-tetradecanoyl-sn-glycerol 3-phosphate O-acyltransferase (n-C12:0) (rxn08083), EC 2.3.1.51
   Dodecanoyl-ACP + 1-dodecanoyl-sn-glycerol 3-phosphate -> ACP + 1,2-didodecanoyl-sn-glycerol 3-phosphate  (cytosol)

74. acyl-[acyl-carrier-protein] synthetase (n-C14:0) (rxn08014), EC 6.2.1.20
   ATP + H+ + Myristic acid + ACP <-> PPi + AMP + Myristoyl-ACP  (cytosol)

75. 1-tetradecanoyl-sn-glycerol 3-phosphate O-acyltransferase (n-C14:0) (rxn08084), EC 2.3.1.51
   Myristoyl-ACP + 1-tetradecanoyl-sn-glycerol 3-phosphate -> ACP + 1,2-ditetradecanoyl-sn-glycerol 3-phosphate  (cytosol)

76. acyl-[acyl-carrier-protein] synthetase  (n-C14:1) (rxn08015), EC 6.2.1.20
   ATP + H+ + ACP + tetradecenoate <-> PPi + AMP + Tetradecenoyl-ACP  (cytosol)

77. 1-tetradec-7-enoyl-sn-glycerol 3-phosphate O-acyltransferase (n-C14:1) (rxn08085), EC 2.3.1.51
   Tetradecenoyl-ACP + 1-tetradec-7-enoyl-sn-glycerol 3-phosphate <-> ACP + 1,2-ditetradec-7-enoyl-sn-glycerol 3-phosphate  (cytosol)

78. acyl-[acyl-carrier-protein] synthetase  (n-C16:0) (rxn08016), EC 6.2.1.20
   ATP + H+ + Palmitate + ACP <-> PPi + AMP + Palmitoyl-ACP  (cytosol)

79. 1-hexadecanoyl-sn-glycerol 3-phosphate O-acyltransferase (n-C16:0) (rxn08086), EC 2.3.1.51
   Palmitoyl-ACP + 1-hexadecanoyl-sn-glycerol 3-phosphate -> ACP + 1,2-dihexadecanoyl-sn-glycerol 3-phosphate  (cytosol)

80. acyl-[acyl-carrier-protein] synthetase  (n-C16:1) (rxn08017), EC 6.2.1.20
   ATP + H+ + ACP + hexadecenoate <-> PPi + AMP + Hexadecenoyl-ACP  (cytosol)

81. 1-hexadec-7-enoyl-sn-glycerol 3-phosphate O-acyltransferase (n-C16:1) (rxn08087), EC 2.3.1.51
   Hexadecenoyl-ACP + 1-hexadec-9-enoyl-sn-glycerol 3-phosphate -> ACP + 1,2-dihexadec-9-enoyl-sn-glycerol 3-phosphate  (cytosol)

82. acyl-[acyl-carrier-protein] synthetase  (n-C18:1) (rxn08018), EC 6.2.1.20
   ATP + H+ + ACP + octadecenoate -> PPi + AMP + Octadecenoyl-ACP  (cytosol)

83. 1-octadec-7-enoyl-sn-glycerol 3-phosphate O-acyltransferase (n-C18:1) (rxn08089), EC 2.3.1.51
   Octadecenoyl-ACP + 1-octadec-11-enoyl-sn-glycerol 3-phosphate <-> ACP + 1,2-dioctadec-11-enoyl-sn-glycerol 3-phosphate  (cytosol)

84. acyl-[acyl-carrier-protein] synthetase  (n-C8:0) (rxn08022), EC 6.2.1.20
   ATP + H+ + octanoate + ACP <-> PPi + AMP + Octanoyl-ACP  (cytosol)

85. CDP-diacylglycerol synthetase (n-C18:1) (rxn08312), EC 2.7.7.41
   CTP + 1,2-dioctadec-11-enoyl-sn-glycerol 3-phosphate <-> PPi + CDP-1,2-dioctadec-11-enoylglycerol  (cytosol)

86. Phosphatidylserine syntase (n-C18:1) (rxn09211), EC 2.7.8.8
   L-Serine + CDP-1,2-dioctadec-11-enoylglycerol -> CMP + H+ + phosphatidylserine dioctadec-11-enoyl  (cytosol)

87. Phosphatidylserine decarboxylase (n-C18:1) (rxn09203), EC 4.1.1.65
   2 H+ + phosphatidylserine dioctadec-11-enoyl <-> CO2 + phosphatidylethanolamine dioctadec-11-enoyl  (cytosol)

88. cyclopropane fatty acid synthase (Phosphatidylethanolamine, n-C18:0) (rxn08208), EC 2.1.1.79
   2 S-Adenosyl-L-methionine + phosphatidylethanolamine dioctadec-11-enoyl -> 2 S-Adenosyl-homocysteine + 3 H+ + cyclopropane phosphatidylethanolamine dioctadec-11,12-cyclo-anoyl  (cytosol)

89. Phospholipase A1 (phosphatidylethanolamine, n-C18:1) (periplasm) (rxn09136), EC 3.1.1.32
   H2O + phosphatidylethanolamine dioctadec-11-enoyl -> H+ + octadecenoate + 2-Acyl-sn-glycero-3-phosphoethanolamine octadec-11-enoyl  (cytosol)

90. 2-acyl-glycerophospho-ethanolamine acyltransferase (n-C18:1) (rxn07952), EC 2.3.1.40
   ATP + H+ + octadecenoate + 2-Acyl-sn-glycero-3-phosphoethanolamine octadec-11-enoyl -> PPi + AMP + phosphatidylethanolamine dioctadec-11-enoyl  (cytosol)

91. Phospholipase A2 (phosphatidylethanolamine, n-C18:1) (periplasm) (rxn09157), EC 3.1.1.4
   H2O + phosphatidylethanolamine dioctadec-11-enoyl -> H+ + L-2-Lysophosphatidylethanolamine + octadecenoate  (cytosol)

92. Lysophospholipase L1 (2-acylglycerophosphoethanolamine, n-C18:0) (periplasm) (rxn08808), EC 3.1.1.5
   H2O + H+ + L-2-Lysophosphatidylethanolamine -> Glycerophosphoethanolamine + ocdca  (cytosol)

93. 2-acyl-glycerophospho-ethanolamine acyltransferase (n-C18:0) (rxn07951), EC 2.3.1.40
   ATP + H+ + ocdca + 2-Acyl-sn-glycero-3-phosphoethanolamine (n-C18:0) -> PPi + AMP + phosphatidylethanolamine dioctadecanoyl  (cytosol)

94. Phospholipase A1 (phosphatidylethanolamine, n-C18:0) (periplasm) (rxn09135), EC 3.1.1.32
   H2O + phosphatidylethanolamine dioctadecanoyl -> H+ + ocdca + 2-Acyl-sn-glycero-3-phosphoethanolamine (n-C18:0)  (cytosol)

95. 2-acyl-glycerophospho-glycerol acyltransferase (n-C18:0) (rxn07965), EC 2.3.1.40
   ATP + H+ + ocdca + 2-Acyl-sn-glycero-3-phosphoglycerol octadecanoyl -> PPi + AMP + Phosphatidylglycerol dioctadecanoyl  (cytosol)

96. Phospholipase A1 (phosphatidylglycerol, n-C18:0) (periplasm) (rxn09142), EC 3.1.1.32
   H2O + Phosphatidylglycerol dioctadecanoyl -> H+ + ocdca + 2-Acyl-sn-glycero-3-phosphoglycerol octadecanoyl  (cytosol)

97. fatty-acid-CoA ligase (octadecanoate transport via vectoral Co-A coupling) (rxn08454), EC 6.2.1.3
   ATP + CoA + H+ + ocdca -> PPi + AMP + strcoa  (cytosol)

98. stearoyl-1-acylglycerol-3-phosphate O-acyltransferase (rxn10213), EC 2.3.1.51
   strcoa + 1-octadecanoyl-sn-glycerol 3-phosphate -> CoA + 1,2-dioctadecanoyl-sn-glycerol 3-phosphate  (cytosol)

99. CDP-diacylglycerol synthetase (n-C18:0) (rxn08311), EC 2.7.7.41
   CTP + 1,2-dioctadecanoyl-sn-glycerol 3-phosphate <-> PPi + CDP-1,2-dioctadecanoylglycerol  (cytosol)

100. Phosphatidylserine syntase (n-C18:0) (rxn09210), EC 2.7.8.8
   L-Serine + CDP-1,2-dioctadecanoylglycerol -> CMP + H+ + phosphatidylserine dioctadecanoyl  (cytosol)

101. Phosphatidylserine decarboxylase (n-C18:0) (rxn09202), EC 4.1.1.65
   2 H+ + phosphatidylserine dioctadecanoyl <-> CO2 + phosphatidylethanolamine dioctadecanoyl  (cytosol)

102. Phospholipase A2 (phosphatidylethanolamine, n-C18:0) (periplasm) (rxn09156), EC 3.1.1.4
   H2O + phosphatidylethanolamine dioctadecanoyl <-> 3 H+ + ocdca + L-2-Lysophosphatidylethanolamine  (cytosol)

103. Lysophospholipase L1 (2-acylglycerophosphoethanolamine, n-C18:1) (periplasm) (rxn08809), EC 3.1.1.5
   H2O + L-2-Lysophosphatidylethanolamine -> H+ + Glycerophosphoethanolamine + octadecenoate  (cytosol)

104. 2-acyl-glycerophospho-glycerol acyltransferase (n-C18:1) (rxn07966), EC 2.3.1.40
   ATP + H+ + octadecenoate + 2-Acyl-sn-glycero-3-phosphoglycerol octadec-11-enoyl -> PPi + AMP + Phosphatidylglycerol dioctadec-11-enoyl  (cytosol)

105. cyclopropane fatty acid synthase (Phosphatidylglycerol, n-C18:0) (rxn08209), EC 2.1.1.79
   2 S-Adenosyl-L-methionine + Phosphatidylglycerol dioctadec-11-enoyl -> 2 S-Adenosyl-homocysteine + 2 H+ + cyclopropane phosphatidylglycerol dioctadec-11,12-cyclo-anoyl  (cytosol)

106. Phospholipase A1 (phosphatidylglycerol, n-C18:1) (periplasm) (rxn09143), EC 3.1.1.32
   H2O + Phosphatidylglycerol dioctadec-11-enoyl -> H+ + octadecenoate + 2-Acyl-sn-glycero-3-phosphoglycerol octadec-11-enoyl  (cytosol)

107. fatty-acid-CoA ligase (octadecenoate transport via vectoral Co-A coupling) (rxn08455), EC 6.2.1.3
   ATP + CoA + H+ + octadecenoate -> PPi + AMP + Octadecenoyl-CoA  (cytosol)

108. Lysophospholipase L2 (2-acylglycerophosphoglycerol, n-C18:1) (rxn08851), EC 3.1.1.5
   H2O + 2-Acyl-sn-glycero-3-phosphoglycerol octadec-11-enoyl -> H+ + Glycerophosphoglycerol + octadecenoate  (cytosol)

109. Glycerophosphodiester phosphodiesterase (Glycerophosphoglycerol) (rxn08669), EC 3.1.4.46
   H2O + Glycerophosphoglycerol -> Glycerol-3-phosphate + Glycerol  (cytosol)

110. Phospholipase A2 (phosphatidylglycerol, n-C18:1) (periplasm) (rxn09164), EC 3.1.1.4
   H2O + Phosphatidylglycerol dioctadec-11-enoyl -> H+ + octadecenoate + 1-Acyl-sn-glycero-3-phosphoglycerol octadec-11-enoyl  (cytosol)

111. Lysophospholipase L1 (2-acylglycerophosphoglycerol, n-C18:1) (periplasm) (rxn08816), EC 3.1.1.5
   H2O + 1-Acyl-sn-glycero-3-phosphoglycerol octadec-11-enoyl -> H+ + Glycerophosphoglycerol + octadecenoate  (cytosol)

112. Phospholipase A1 (phosphatidate, n-C18:0) (periplasm) (rxn09128), EC 3.1.1.32
   H2O + 1,2-dioctadecanoyl-sn-glycerol 3-phosphate -> H+ + ocdca + 2-octadecanoyl-sn-glycerol 3-phosphate  (cytosol)

113. Lysophospholipase L2 (2-acylglycerophosphotidate, n-C18:0) (rxn08822), EC 3.1.1.5
   H2O + 2-octadecanoyl-sn-glycerol 3-phosphate -> H+ + Glycerol-3-phosphate + ocdca  (cytosol)

114. Phospholipase A2 (phosphatidate, n-C18:0) (periplasm) (rxn09149), EC 3.1.1.4
   H2O + 1,2-dioctadecanoyl-sn-glycerol 3-phosphate -> H+ + ocdca + 1-octadecanoyl-sn-glycerol 3-phosphate  (cytosol)

115. 1-octadecanoyl-sn-glycerol 3-phosphate O-acyltransferase (n-C18:0) (rxn08088), EC 2.3.1.51
   Octadecanoyl-ACP + 1-octadecanoyl-sn-glycerol 3-phosphate -> ACP + 1,2-dioctadecanoyl-sn-glycerol 3-phosphate  (cytosol)

116. Lysophospholipase L1 (2-acylglycerophosphotidate, n-C18:0) (periplasm) (rxn08801), EC 3.1.1.5
   H2O + 1-octadecanoyl-sn-glycerol 3-phosphate -> H+ + Glycerol-3-phosphate + ocdca  (cytosol)

117. Lysophospholipase L2 (2-acylglycerophosphoglycerol, n-C18:0) (rxn08850), EC 3.1.1.5
   H2O + 2-Acyl-sn-glycero-3-phosphoglycerol octadecanoyl -> H+ + ocdca + Glycerophosphoglycerol  (cytosol)

118. Phospholipase A2 (phosphatidylglycerol, n-C18:0) (periplasm) (rxn09163), EC 3.1.1.4
   H2O + Phosphatidylglycerol dioctadecanoyl -> H+ + ocdca + 1-Acyl-sn-glycero-3-phosphoglycerol octadecanoyl  (cytosol)

119. Lysophospholipase L1 (2-acylglycerophosphoglycerol, n-C18:0) (periplasm) (rxn08815), EC 3.1.1.5
   H2O + 1-Acyl-sn-glycero-3-phosphoglycerol octadecanoyl -> H+ + ocdca + Glycerophosphoglycerol  (cytosol)

120. Lysophospholipase L2 (2-acylglycerophosphoethanolamine, n-C18:0) (rxn08843), EC 3.1.1.5
   H2O + 2-Acyl-sn-glycero-3-phosphoethanolamine (n-C18:0) -> H+ + Glycerophosphoethanolamine + ocdca  (cytosol)

121. Lysophospholipase L2 (2-acylglycerophosphoethanolamine, n-C18:1) (rxn08844), EC 3.1.1.5
   H2O + 2-Acyl-sn-glycero-3-phosphoethanolamine octadec-11-enoyl -> H+ + Glycerophosphoethanolamine + octadecenoate  (cytosol)

122. Phospholipase A1 (phosphatidate, n-C18:1) (periplasm) (rxn09129), EC 3.1.1.32
   H2O + 1,2-dioctadec-11-enoyl-sn-glycerol 3-phosphate -> H+ + octadecenoate + 2-octadec-11-enoyl-sn-glycerol 3-phosphate  (cytosol)

123. Lysophospholipase L2 (2-acylglycerophosphotidate, n-C18:1) (rxn08823), EC 3.1.1.5
   H2O + 2-octadec-11-enoyl-sn-glycerol 3-phosphate -> H+ + Glycerol-3-phosphate + octadecenoate  (cytosol)

124. Phospholipase A2 (phosphatidate, n-C18:1) (periplasm) (rxn09150), EC 3.1.1.4
   H2O + 1,2-dioctadec-11-enoyl-sn-glycerol 3-phosphate -> H+ + octadecenoate + 1-octadec-11-enoyl-sn-glycerol 3-phosphate  (cytosol)

125. Lysophospholipase L1 (2-acylglycerophosphotidate, n-C18:1) (periplasm) (rxn08802), EC 3.1.1.5
   H2O + 1-octadec-11-enoyl-sn-glycerol 3-phosphate -> H+ + Glycerol-3-phosphate + octadecenoate  (cytosol)

126. CDP-diacylglycerol synthetase (n-C16:1) (rxn08310), EC 2.7.7.41
   CTP + 1,2-dihexadec-9-enoyl-sn-glycerol 3-phosphate <-> PPi + CDP-1,2-dihexadec-9-enoylglycerol  (cytosol)

127. Phosphatidylserine syntase (n-C16:1) (rxn09209), EC 2.7.8.8
   L-Serine + CDP-1,2-dihexadec-9-enoylglycerol -> CMP + H+ + phosphatidylserine dihexadec-9-enoyl  (cytosol)

128. Phosphatidylserine decarboxylase (n-C16:1) (rxn09201), EC 4.1.1.65
   2 H+ + phosphatidylserine dihexadec-9-enoyl <-> CO2 + phosphatidylethanolamine dihexadec-9enoyl  (cytosol)

129. cyclopropane fatty acid synthase (Phosphatidylethanolamine, n-C16:0) (rxn08206), EC 2.1.1.79
   2 S-Adenosyl-L-methionine + phosphatidylethanolamine dihexadec-9enoyl -> 2 S-Adenosyl-homocysteine + 3 H+ + cyclopropane phosphatidylethanolamine dihexadec-9,10-cyclo-anoyl  (cytosol)

130. Phospholipase A1 (phosphatidylethanolamine, n-C16:1) (periplasm) (rxn09134), EC 3.1.1.32
   H2O + phosphatidylethanolamine dihexadec-9enoyl -> H+ + hexadecenoate + 2-Acyl-sn-glycero-3-phosphoethanolamine hexadec-9-enoyl  (cytosol)

131. 2-acyl-glycerophospho-ethanolamine acyltransferase (n-C16:1) (rxn07950), EC 2.3.1.40
   ATP + H+ + hexadecenoate + 2-Acyl-sn-glycero-3-phosphoethanolamine hexadec-9-enoyl -> PPi + AMP + phosphatidylethanolamine dihexadec-9enoyl  (cytosol)

132. Phospholipase A2 (phosphatidylethanolamine, n-C16:1) (periplasm) (rxn09155), EC 3.1.1.4
   H2O + phosphatidylethanolamine dihexadec-9enoyl -> H+ + hexadecenoate + 1-Acyl-sn-glycero-3-phosphoethanolamine hexadec-9-enoyl  (cytosol)

133. 2-acyl-glycerophospho-glycerol acyltransferase (n-C16:1) (rxn07964), EC 2.3.1.40
   ATP + H+ + hexadecenoate + 2-Acyl-sn-glycero-3-phosphoglycerol hexadec-9-enoyl -> PPi + AMP + Phosphatidylglycerol dihexadec-9-enoyl  (cytosol)

134. cyclopropane fatty acid synthase (Phosphatidylglycerol, n-C16:0) (rxn08207), EC 2.1.1.79
   2 S-Adenosyl-L-methionine + Phosphatidylglycerol dihexadec-9-enoyl -> 2 S-Adenosyl-homocysteine + 2 H+ + cyclopropane phosphatidylglycerol dihexadec-9,10-cyclo-anoyl  (cytosol)

135. Phospholipase A1 (phosphatidylglycerol, n-C16:1) (periplasm) (rxn09141), EC 3.1.1.32
   H2O + Phosphatidylglycerol dihexadec-9-enoyl -> H+ + hexadecenoate + 2-Acyl-sn-glycero-3-phosphoglycerol hexadec-9-enoyl  (cytosol)

136. fatty-acid-CoA ligase (hexadecenoate transport via vectoral Co-A coupling) (rxn08453), EC 6.2.1.3
   ATP + CoA + H+ + hexadecenoate -> PPi + AMP + Hexadecenoyl-CoA  (cytosol)

137. Lysophospholipase L2 (2-acylglycerophosphoglycerol, n-C16:1) (rxn08849), EC 3.1.1.5
   H2O + 2-Acyl-sn-glycero-3-phosphoglycerol hexadec-9-enoyl -> H+ + Glycerophosphoglycerol + hexadecenoate  (cytosol)

138. Phospholipase A2 (phosphatidylglycerol, n-C16:1) (periplasm) (rxn09162), EC 3.1.1.4
   H2O + Phosphatidylglycerol dihexadec-9-enoyl -> H+ + hexadecenoate + 1-Acyl-sn-glycero-3-phosphoglycerol hexadec-9-enoyl  (cytosol)

139. Lysophospholipase L1 (2-acylglycerophosphoglycerol, n-C16:1) (periplasm) (rxn08814), EC 3.1.1.5
   H2O + 1-Acyl-sn-glycero-3-phosphoglycerol hexadec-9-enoyl -> H+ + Glycerophosphoglycerol + hexadecenoate  (cytosol)

140. Lysophospholipase L1 (2-acylglycerophosphoethanolamine, n-C16:1) (periplasm) (rxn08807), EC 3.1.1.5
   H2O + 1-Acyl-sn-glycero-3-phosphoethanolamine hexadec-9-enoyl -> H+ + Glycerophosphoethanolamine + hexadecenoate  (cytosol)

141. Lysophospholipase L2 (2-acylglycerophosphoethanolamine, n-C16:1) (rxn08842), EC 3.1.1.5
   H2O + 2-Acyl-sn-glycero-3-phosphoethanolamine hexadec-9-enoyl -> H+ + Glycerophosphoethanolamine + hexadecenoate  (cytosol)

142. Phospholipase A1 (phosphatidate, n-C16:1) (periplasm) (rxn09127), EC 3.1.1.32
   H2O + 1,2-dihexadec-9-enoyl-sn-glycerol 3-phosphate -> H+ + hexadecenoate + 2-hexadec-9-enoyl-sn-glycerol 3-phosphate  (cytosol)

143. Lysophospholipase L2 (2-acylglycerophosphotidate, n-C16:1) (rxn08821), EC 3.1.1.5
   H2O + 2-hexadec-9-enoyl-sn-glycerol 3-phosphate -> H+ + Glycerol-3-phosphate + hexadecenoate  (cytosol)

144. Phospholipase A2 (phosphatidate, n-C16:1) (periplasm) (rxn09148), EC 3.1.1.4
   H2O + 1,2-dihexadec-9-enoyl-sn-glycerol 3-phosphate -> H+ + hexadecenoate + 1-hexadec-9-enoyl-sn-glycerol 3-phosphate  (cytosol)

145. Lysophospholipase L1 (2-acylglycerophosphotidate, n-C16:1) (periplasm) (rxn08800), EC 3.1.1.5
   H2O + 1-hexadec-9-enoyl-sn-glycerol 3-phosphate -> H+ + Glycerol-3-phosphate + hexadecenoate  (cytosol)

146. CDP-diacylglycerol synthetase (n-C16:0) (rxn08309), EC 2.7.7.41
   CTP + 1,2-dihexadecanoyl-sn-glycerol 3-phosphate <-> PPi + CDP-1,2-dihexadecanoylglycerol  (cytosol)

147. Phosphatidylserine syntase (n-C16:0) (rxn09208), EC 2.7.8.8
   L-Serine + CDP-1,2-dihexadecanoylglycerol -> CMP + H+ + phosphatidylserine dihexadecanoyl  (cytosol)

148. Phosphatidylserine decarboxylase (n-C16:0) (rxn09200), EC 4.1.1.65
   2 H+ + phosphatidylserine dihexadecanoyl <-> CO2 + phosphatidylethanolamine dihexadecanoyl  (cytosol)

149. Phospholipase A1 (phosphatidylethanolamine, n-C16:0) (periplasm) (rxn09133), EC 3.1.1.32
   H2O + phosphatidylethanolamine dihexadecanoyl -> H+ + Palmitate + 2-Acyl-sn-glycero-3-phosphoethanolamine (n-C16:0)  (cytosol)

150. 2-acyl-glycerophospho-ethanolamine acyltransferase (n-C16:0) (rxn07949), EC 2.3.1.40
   ATP + H+ + Palmitate + 2-Acyl-sn-glycero-3-phosphoethanolamine (n-C16:0) -> PPi + AMP + phosphatidylethanolamine dihexadecanoyl  (cytosol)

151. Phospholipase A2 (phosphatidylethanolamine, n-C16:0) (periplasm) (rxn09154), EC 3.1.1.4
   H2O + phosphatidylethanolamine dihexadecanoyl -> H+ + Palmitate + 1-Acyl-sn-glycero-3-phosphoethanolamine hexadecanoyl  (cytosol)

152. 2-acyl-glycerophospho-glycerol acyltransferase (n-C16:0) (rxn07963), EC 2.3.1.40
   ATP + H+ + Palmitate + 2-Acyl-sn-glycero-3-phosphoglycerol hexadecanoyl -> PPi + AMP + Phosphatidylglycerol dihexadecanoyl  (cytosol)

153. Phospholipase A1 (phosphatidylglycerol, n-C16:0) (periplasm) (rxn09140), EC 3.1.1.32
   H2O + Phosphatidylglycerol dihexadecanoyl -> H+ + Palmitate + 2-Acyl-sn-glycero-3-phosphoglycerol hexadecanoyl  (cytosol)